Tetracycline biosynthesis in Bacillus coagulans 36D1
Subsystem of Path2Models BMID000000141811, a genome-scale metabolic model of Bacillus coagulans 36D1. It holds 1 reaction and 6 genes.
The model assigns no subsystems; reactions are grouped by the KEGG pathway of their KEGG reaction, so a group may be only a fragment of its pathway. Arrows are two-way because the pipeline did not curate directions.

- H(+) + malonyl-CoA(5-) + ADP + phosphate <=> acetyl-CoA(4-) + ATP + bicarbonate in the intracellular. Acetyl-CoA:carbon-dioxide ligase (ADP-forming) (EC 6.4.1.2), encoded by Bcoa_1871 or Bcoa_1872 or Bcoa_2514 or Bcoa_2515 or Bcoa_2854 or Bcoa_2855.

Genes: Bcoa_1871, Bcoa_1872, Bcoa_2514, Bcoa_2515, Bcoa_2854, Bcoa_2855